Ochrobactrum_A_rhizosphaerae_MAG_02__testmultiplegenomes.RAST.fbamodel (TheMEMOLab/SalmonMicrobialGenomeAtlas_SMGA), a genome-scale metabolic model of an organism or community that the file does not name: subsystems with one or two reactions
The model file names no subsystems; reactions are grouped by the subsystem or pathway that their identifiers have in BiGG, VMH, KEGG or MetaCyc, so a group may be only a fragment of its pathway.

Benzoate degradation
1. (S)-3-Hydroxybutanoyl-CoA:NADP+ oxidoreductase, EC 1.1.1.157
   NADPH + H+ + Acetoacetyl-CoA => NADP + (S)-3-Hydroxybutyryl-CoA  (cytosol_0)
   Genes: Ochrobactrum_A_rhizosphaerae_MAG_02__testmultiplegenomes.RAST.CDS.2275 or Ochrobactrum_A_rhizosphaerae_MAG_02__testmultiplegenomes.RAST.CDS.2141
2. 2 hydroxymuconate semialdehyde formylhydrolase, EC 3.7.1.9
   Formate + H+ + Oxopent-4-enoate <=> H2O + 2-Hydroxymuconic semialdehyde  (cytosol_0)
   Genes: Ochrobactrum_A_rhizosphaerae_MAG_02__testmultiplegenomes.RAST.CDS.3397

glycerol-3-phosphate to cytochrome bo oxidase electron transfer
1. sn glycerol 3 phosphate ubiquinone 8 oxidoreductase, EC 1.1.5.3, 1.1.99.5
   Glycerol-3-phosphate + Ubiquinone-8 => Glycerone-phosphate + Ubiquinol-8  (cytosol_0)
   Genes: Ochrobactrum_A_rhizosphaerae_MAG_02__testmultiplegenomes.RAST.CDS.3655
2. anaerobic glycerol 3 phosphate dehydrogenase, EC 1.1.5.3, 1.1.99.5
   Glycerol-3-phosphate + 2-Demethylmenaquinone 8 => Glycerone-phosphate + 2-Demethylmenaquinol 8  (cytosol_0)
   Genes: Ochrobactrum_A_rhizosphaerae_MAG_02__testmultiplegenomes.RAST.CDS.3655

(aminomethyl)phosphonate degradation
1. diphosphate phosphohydrolase, EC 3.6.1.1
   H2O + PPi => 2 Phosphate + H+  (cytosol_0)
   Genes: Ochrobactrum_A_rhizosphaerae_MAG_02__testmultiplegenomes.RAST.CDS.966 or Ochrobactrum_A_rhizosphaerae_MAG_02__testmultiplegenomes.RAST.CDS.3821

glycerol degradation I
1. glycerol transport in/out via diffusion reversible
   Glycerol [cytosol_0] <=> Glycerol [extracellular_0]
   Genes: Ochrobactrum_A_rhizosphaerae_MAG_02__testmultiplegenomes.RAST.CDS.2466

1,3-propanediol biosynthesis (engineered)
1. D-glucose transport in via proton symport
   D-Glucose [extracellular_0] + H+ [extracellular_0] => D-Glucose [cytosol_0] + H+ [cytosol_0]
   Genes: Ochrobactrum_A_rhizosphaerae_MAG_02__testmultiplegenomes.RAST.CDS.199

superoxide radicals degradation
1. Superoxide:superoxide oxidoreductase, EC 1.15.1.1
   O2 + H2O2 => 2 H+ + 2 O2-  (cytosol_0)
   Genes: Ochrobactrum_A_rhizosphaerae_MAG_02__testmultiplegenomes.RAST.CDS.1448 or Ochrobactrum_A_rhizosphaerae_MAG_02__testmultiplegenomes.RAST.CDS.1371

Nitrogen metabolism
1. carbonate hydro lyase carbon dioxide forming, EC 4.2.1.1
   H+ + H2CO3 <=> H2O + CO2  (cytosol_0)
   Genes: Ochrobactrum_A_rhizosphaerae_MAG_02__testmultiplegenomes.RAST.CDS.1710
2. carbamate hydro-lyase, EC 3.5.1.110, 4.2.1.104
   2 H+ + Carbamate => CO2 + NH3  (cytosol_0)
   Genes: unknown gene

Taurine and hypotaurine metabolism
1. acetyl CoA phosphate acetyltransferase, EC 2.3.1.8
   Phosphate + Acetyl-CoA <=> CoA + Acetylphosphate  (cytosol_0)
   Genes: Ochrobactrum_A_rhizosphaerae_MAG_02__testmultiplegenomes.RAST.CDS.126
2. acetyl phosphate sulfite S acetyltransferase acyl phosphate hydrolysing 2 oxoethyl forming, EC 2.3.3.15
   Phosphate + Sulfoacetaldehyde <=> Sulfite + Acetylphosphate  (cytosol_0)
   Genes: Ochrobactrum_A_rhizosphaerae_MAG_02__testmultiplegenomes.RAST.CDS.125

Lysine degradation
1. Butanoyl-CoA:acetoacetate CoA-transferase, EC 2.8.3.9
   Butyrate + Acetoacetyl-CoA => Butyryl-CoA + Acetoacetate  (cytosol_0)
   Genes: Ochrobactrum_A_rhizosphaerae_MAG_02__testmultiplegenomes.RAST.CDS.2894 or Ochrobactrum_A_rhizosphaerae_MAG_02__testmultiplegenomes.RAST.CDS.2894
2. 6-Amino-2-oxohexanoate cyclation
   2-Oxo-6-aminocaproate => H2O + H+ + delta1-Piperideine-2-carboxylate  (cytosol_0)
   Genes: unknown gene

ATP biosynthesis
1. F1 ATPase, EC 3.6.3.14, 7.1.2.2
   ADP [cytosol_0] + Phosphate [cytosol_0] + 4 H+ [extracellular_0] <=> H2O [cytosol_0] + ATP [cytosol_0] + 3 H+ [cytosol_0]
   Genes: (Ochrobactrum_A_rhizosphaerae_MAG_02__testmultiplegenomes.RAST.CDS.897 or Ochrobactrum_A_rhizosphaerae_MAG_02__testmultiplegenomes.RAST.CDS.898) or Ochrobactrum_A_rhizosphaerae_MAG_02__testmultiplegenomes.RAST.CDS.896 or (Ochrobactrum_A_rhizosphaerae_MAG_02__testmultiplegenomes.RAST.CDS.894 and Ochrobactrum_A_rhizosphaerae_MAG_02__testmultiplegenomes.RAST.CDS.807 and Ochrobactrum_A_rhizosphaerae_MAG_02__testmultiplegenomes.RAST.CDS.808 and Ochrobactrum_A_rhizosphaerae_MAG_02__testmultiplegenomes.RAST.CDS.805 and Ochrobactrum_A_rhizosphaerae_MAG_02__testmultiplegenomes.RAST.CDS.809 and Ochrobactrum_A_rhizosphaerae_MAG_02__testmultiplegenomes.RAST.CDS.806) or (Ochrobactrum_A_rhizosphaerae_MAG_02__testmultiplegenomes.RAST.CDS.3631 or Ochrobactrum_A_rhizosphaerae_MAG_02__testmultiplegenomes.RAST.CDS.895)

aerobic respiration I (cytochrome c)
1. dihydronicotinamide adenine dinucleotide coenzyme Q reductase, EC 1.6.5.2, 1.6.5.3, 1.6.5.9
   NADH + H+ + Ubiquinone-8 => NAD + Ubiquinol-8  (cytosol_0)
   Genes: Ochrobactrum_A_rhizosphaerae_MAG_02__testmultiplegenomes.RAST.CDS.2341 or (Ochrobactrum_A_rhizosphaerae_MAG_02__testmultiplegenomes.RAST.CDS.3725 or Ochrobactrum_A_rhizosphaerae_MAG_02__testmultiplegenomes.RAST.CDS.747) or Ochrobactrum_A_rhizosphaerae_MAG_02__testmultiplegenomes.RAST.CDS.1707
2. fumarate reductase complex ie FRD involved in anaerobic respiration repressed in aerobic respiration, EC 1.3.5.1, 1.3.99.1
   Succinate + Ubiquinone-8 => Fumarate + Ubiquinol-8  (cytosol_0)
   Genes: (Ochrobactrum_A_rhizosphaerae_MAG_02__testmultiplegenomes.RAST.CDS.441 and Ochrobactrum_A_rhizosphaerae_MAG_02__testmultiplegenomes.RAST.CDS.440) or Ochrobactrum_A_rhizosphaerae_MAG_02__testmultiplegenomes.RAST.CDS.443 or Ochrobactrum_A_rhizosphaerae_MAG_02__testmultiplegenomes.RAST.CDS.442

pyruvate to cytochrome bo oxidase electron transfer
1. pyruvic cytochrome b1 dehydrogenase, EC 1.2.2.2, 1.2.5.1
   H2O + Pyruvate + Ubiquinone-8 => CO2 + Acetate + Ubiquinol-8  (cytosol_0)
   Genes: Ochrobactrum_A_rhizosphaerae_MAG_02__testmultiplegenomes.RAST.CDS.2053

Carbon fixation pathways in prokaryotes
1. Succinate:(acceptor) oxidoreductase, EC 1.3.99.1
   FAD + Succinate + H+ => Fumarate + FADH2  (cytosol_0)
   Genes: Ochrobactrum_A_rhizosphaerae_MAG_02__testmultiplegenomes.RAST.CDS.441 or Ochrobactrum_A_rhizosphaerae_MAG_02__testmultiplegenomes.RAST.CDS.440

Sulfur metabolism
1. adenosine 3 5 bisphosphate sulfite oxidized thioredoxin oxidoreductase 3 phosphoadenosine 5 phosphosulfate forming, EC 1.8.4.8
   3-phosphoadenylylsulfate + trdrd => Adenosine 3-5-bisphosphate + H+ + Sulfite + trdox  (cytosol_0)
   Genes: Ochrobactrum_A_rhizosphaerae_MAG_02__testmultiplegenomes.RAST.CDS.3463 or Ochrobactrum_A_rhizosphaerae_MAG_02__testmultiplegenomes.RAST.CDS.3365
2. hydrogen-sulfide:NADP+ oxidoreductase, EC 1.8.1.2, 1.8.2.2
   3 NADPH + 3 H+ + Sulfite => 3 H2O + 3 NADP + H2S  (cytosol_0)
   Genes: Ochrobactrum_A_rhizosphaerae_MAG_02__testmultiplegenomes.RAST.CDS.3462

pentose phosphate pathway (oxidative branch) I
1. D glucose 6 phosphate NADP plus 1 oxidoreductase, EC 1.1.1.363, 1.1.1.49
   NADP + D-glucose-6-phosphate => NADPH + H+ + 6-phospho-D-glucono-1-5-lactone  (cytosol_0)
   Genes: Ochrobactrum_A_rhizosphaerae_MAG_02__testmultiplegenomes.RAST.CDS.3269

methanogenesis from H2 and CO2
1. rxn46184_c0, EC 1.2.7.12
   H2O + Formyl-methanofurans + 2 Oxidizedferredoxin <=> CO2 + H+ + Methanofurans + 2 Reducedferredoxin  (cytosol_0)
   Genes: Ochrobactrum_A_rhizosphaerae_MAG_02__testmultiplegenomes.RAST.CDS.1140

homospermidine biosynthesis
1. Spermidine putrescine 4 aminobutyltransferase propane 1 3 diamine forming, EC 2.5.1.44, 2.5.1.45
   Putrescine + Spermidine <=> 1,3-Propanediamine + Homospermidine  (cytosol_0)
   Genes: Ochrobactrum_A_rhizosphaerae_MAG_02__testmultiplegenomes.RAST.CDS.1898

superpathway of (Kdo)2-lipid A biosynthesis
1. D arabinose 5 phosphate aldose ketose isomerase, EC 5.3.1.13
   D-Arabinose5-phosphate <=> D-Ribulose5-phosphate  (cytosol_0)
   Genes: Ochrobactrum_A_rhizosphaerae_MAG_02__testmultiplegenomes.RAST.CDS.1893

Tropane, piperidine and pyridine alkaloid biosynthesis
1. Putrescine:putrescine 4-aminobutyltransferase (ammonia-forming), EC 2.5.1.44
   2 Putrescine <=> NH3 + Homospermidine  (cytosol_0)
   Genes: Ochrobactrum_A_rhizosphaerae_MAG_02__testmultiplegenomes.RAST.CDS.1898

2-deoxy-D-glucose 6-phosphate degradation
1. 2-deoxy-D-gluconate 3-dehydrogenase, EC 1.1.1.125
   NAD + 2-Deoxy-D-gluconate <=> NADH + H+ + 3-Dehydro-2-deoxy-D-gluconate  (cytosol_0)
   Genes: Ochrobactrum_A_rhizosphaerae_MAG_02__testmultiplegenomes.RAST.CDS.2663

sporopollenin precursors biosynthesis
1. lauroyl CoA hydrolase, EC 3.1.2.2
   H2O + Lauroyl-CoA => CoA + H+ + ddca  (cytosol_0)
   Genes: Ochrobactrum_A_rhizosphaerae_MAG_02__testmultiplegenomes.RAST.CDS.450

poly(ribitol phosphate) wall teichoic acid biosynthesis I (B. subtilis)
1. UDP N acetyl D mannosamine N acetyl beta D glucosaminyldiphosphoundecaprenol beta 1 4 N acetylmannosaminyltransferase, EC 2.4.1.187
   UDP-N-acetyl-D-mannosamine + Undecaprenyl diphospho N-acetyl-glucosamine <=> UDP + N-Acetyl-beta-D-mannosaminyl-1,4-N-acetyl-D- glucosaminyldiphosphoundecaprenol  (cytosol_0)
   Genes: Ochrobactrum_A_rhizosphaerae_MAG_02__testmultiplegenomes.RAST.CDS.503

Cyanoamino acid metabolism
1. (5-Glutamyl)-peptide:amino-acid 5-glutamyltransferase, EC 2.3.2.2
   L-Glutamate + L-3-Cyanoalanine <=> H2O + gamma-Glutamyl-beta-cyanoalanine  (cytosol_0)
   Genes: Ochrobactrum_A_rhizosphaerae_MAG_02__testmultiplegenomes.RAST.CDS.1030

L-lysine biosynthesis I
1. L Aspartate 4 semialdehyde hydro lyase adding pyruvate and cyclizing, EC 4.2.1.52
   Pyruvate + L-Aspartate4-semialdehyde => 2 H2O + H+ + Dihydrodipicolinate  (cytosol_0)
   Genes: Ochrobactrum_A_rhizosphaerae_MAG_02__testmultiplegenomes.RAST.CDS.3548

Aminobenzoate degradation
1. Acylamide aminohydrolase, EC 3.5.1.4
   H2O + Benzamide => NH3 + Benzoate  (cytosol_0)
   Genes: Ochrobactrum_A_rhizosphaerae_MAG_02__testmultiplegenomes.RAST.CDS.2296
2. 4-Nitrophenyl phosphate phosphohydrolase, EC 3.1.3.1, 3.1.3.2, 3.1.3.41
   H2O + 4-Nitrophenyl phosphate => Phosphate + PNP  (cytosol_0)
   Genes: Ochrobactrum_A_rhizosphaerae_MAG_02__testmultiplegenomes.RAST.CDS.3325

Lipoic acid metabolism
1. ATP:lipoate adenylyltransferase, EC 2.7.7.63
   ATP + Lipoate => PPi + Lipoyl-AMP  (cytosol_0)
   Genes: Ochrobactrum_A_rhizosphaerae_MAG_02__testmultiplegenomes.RAST.CDS.1165
2. ATP:lipoate adenylyltransferase, EC 2.7.7.63
   ATP + (R)-Lipoic acid => PPi + Lipoyl-AMP  (cytosol_0)
   Genes: Ochrobactrum_A_rhizosphaerae_MAG_02__testmultiplegenomes.RAST.CDS.1165

Biotin metabolism
1. Biotin:CoA ligase (AMP-forming), EC 6.2.1.11, 6.3.4.10, 6.3.4.11
   ATP + BIOT => PPi + Biotinyl-5-AMP  (cytosol_0)
   Genes: Ochrobactrum_A_rhizosphaerae_MAG_02__testmultiplegenomes.RAST.CDS.3121
2. Biotinyl-5'-AMP:apo-[carboxylase] ligase (AMP-forming), EC 6.3.4.10, 6.3.4.11, 6.3.4.15
   Biotinyl-5-AMP + Apo-[carboxylase] <=> AMP + H+ + Holo-[carboxylase]  (cytosol_0)
   Genes: Ochrobactrum_A_rhizosphaerae_MAG_02__testmultiplegenomes.RAST.CDS.3121

choline-O-sulfate degradation
1. Choline sulfate sulfohydrolase, EC 3.1.6.6
   H2O + Choline sulfate => Sulfate + H+ + Choline  (cytosol_0)
   Genes: Ochrobactrum_A_rhizosphaerae_MAG_02__testmultiplegenomes.RAST.CDS.946

Chloroalkane and chloroalkene degradation
1. Formaldehyde:NAD+ oxidoreductase, EC 1.2.1.46
   H2O + NAD + Formaldehyde <=> NADH + Formate + 2 H+  (cytosol_0)
   Genes: Ochrobactrum_A_rhizosphaerae_MAG_02__testmultiplegenomes.RAST.CDS.1740

rubber biosynthesis
1. Farnesyl diphosphate Isopentenyl diphosphate farnesyl cistransferase, EC 2.5.1.-
   Isopentenyldiphosphate + Farnesyldiphosphate => PPi + H+ + trans,trans,cis-Geranylgeranyl diphosphate  (cytosol_0)
   Genes: Ochrobactrum_A_rhizosphaerae_MAG_02__testmultiplegenomes.RAST.CDS.1238

glycerol degradation V
1. Phosphoenolpyruvate:glycerone phosphotransferase, EC 2.7.1.121
   Phosphoenolpyruvate + Glycerone <=> Pyruvate + Glycerone-phosphate  (cytosol_0)
   Genes: Ochrobactrum_A_rhizosphaerae_MAG_02__testmultiplegenomes.RAST.CDS.2017

formaldehyde oxidation II (glutathione-dependent)
1. S-(hydroxymethyl)glutathione:NADP+ oxidoreductase, EC 1.1.1.284
   NADP + S-(Hydroxymethyl)glutathione <=> NADPH + H+ + S-Formylglutathione  (cytosol_0)
   Genes: Ochrobactrum_A_rhizosphaerae_MAG_02__testmultiplegenomes.RAST.CDS.3137

heterolactic fermentation
1. rxn11040, EC 1.1.1.343, 1.1.1.44
   NAD + 6-Phospho-D-gluconate => NADH + CO2 + D-Ribulose5-phosphate  (cytosol_0)
   Genes: Ochrobactrum_A_rhizosphaerae_MAG_02__testmultiplegenomes.RAST.CDS.510

Geraniol degradation
1. 3 hydroxy 3 4 methylpent 3 en 1 ylglutaryl CoA acetate lyase 7 methyl 3 oxooct 6 enoyl CoA forming, EC 4.1.3.26, 4.1.3.4
   3-Hydroxy-3-(4-methylpent-3-en-1-yl)glutaryl-CoA <=> Acetate + 7-Methyl-3-oxo-6-octenoyl-CoA  (cytosol_0)
   Genes: Ochrobactrum_A_rhizosphaerae_MAG_02__testmultiplegenomes.RAST.CDS.1728

Tyrosine metabolism
1. 4 fumarylacetoacetate fumarylhydrolase, EC 3.7.1.2
   H+ + Fumarate + Acetoacetate <=> H2O + Fumarylacetoacetate  (cytosol_0)
   Genes: Ochrobactrum_A_rhizosphaerae_MAG_02__testmultiplegenomes.RAST.CDS.566 or Ochrobactrum_A_rhizosphaerae_MAG_02__testmultiplegenomes.RAST.CDS.1811

adenosylcobalamin biosynthesis II (aerobic)
1. S-adenosyl-L-methionine:uroporphyrinogen-III C-methyltransferase, EC 2.1.1.107
   S-Adenosyl-L-methionine + UroporphyrinogenIII <=> S-Adenosyl-homocysteine + H+ + Precorrin 1  (cytosol_0)
   Genes: Ochrobactrum_A_rhizosphaerae_MAG_02__testmultiplegenomes.RAST.CDS.3460 or Ochrobactrum_A_rhizosphaerae_MAG_02__testmultiplegenomes.RAST.CDS.690
2. S-adenosyl-L-methionine:precorrin-1 C-methyltransferase, EC 2.1.1.107
   S-Adenosyl-L-methionine + Precorrin 1 <=> S-Adenosyl-homocysteine + Precorrin 2  (cytosol_0)
   Genes: Ochrobactrum_A_rhizosphaerae_MAG_02__testmultiplegenomes.RAST.CDS.3460 or Ochrobactrum_A_rhizosphaerae_MAG_02__testmultiplegenomes.RAST.CDS.690

acetoin degradation
1. acetyl CoA acetoin O acetyltransferase, EC 2.3.1.190
   NAD + CoA + ACTN <=> NADH + Acetyl-CoA + H+ + Acetaldehyde  (cytosol_0)
   Genes: (Ochrobactrum_A_rhizosphaerae_MAG_02__testmultiplegenomes.RAST.CDS.1116 or Ochrobactrum_A_rhizosphaerae_MAG_02__testmultiplegenomes.RAST.CDS.2012) or (Ochrobactrum_A_rhizosphaerae_MAG_02__testmultiplegenomes.RAST.CDS.2013 or Ochrobactrum_A_rhizosphaerae_MAG_02__testmultiplegenomes.RAST.CDS.1117)

Biosynthesis of unsaturated fatty acids
1. Stearoyl CoA hydrolase, EC 3.1.2.2
   H2O + strcoa => CoA + H+ + ocdca  (cytosol_0)
   Genes: Ochrobactrum_A_rhizosphaerae_MAG_02__testmultiplegenomes.RAST.CDS.450

Tryptophan metabolism
1. rxn02989
   2-Amino-3-carboxymuconate semialdehyde => H2O + Quinolinate  (cytosol_0)
   Genes: unknown gene
2. Indole-3-acetamide amidohydrolase, EC 3.5.1.4
   H2O + Indole-3-acetamide => NH3 + Indoleacetate  (cytosol_0)
   Genes: Ochrobactrum_A_rhizosphaerae_MAG_02__testmultiplegenomes.RAST.CDS.2296

Synthesis and degradation of ketone bodies
1. 3 Hydroxybutanoate NAD plus oxidoreductase, EC 1.1.1.30
   NAD + (R)-3-Hydroxybutanoate <=> NADH + H+ + Acetoacetate  (cytosol_0)
   Genes: Ochrobactrum_A_rhizosphaerae_MAG_02__testmultiplegenomes.RAST.CDS.788
2. S 3 hydroxy 3 methylglutaryl CoA acetoacetate lyase acetyl CoA forming, EC 4.1.3.4
   HMG-CoA <=> Acetyl-CoA + Acetoacetate  (cytosol_0)
   Genes: Ochrobactrum_A_rhizosphaerae_MAG_02__testmultiplegenomes.RAST.CDS.1728

long-chain fatty acid activation
1. acyl coenzyme A ligase, EC 6.2.1.3
   ATP + CoA + ocdca => PPi + AMP + H+ + strcoa  (cytosol_0)
   Genes: Ochrobactrum_A_rhizosphaerae_MAG_02__testmultiplegenomes.RAST.CDS.3538 or Ochrobactrum_A_rhizosphaerae_MAG_02__testmultiplegenomes.RAST.CDS.1445 or Ochrobactrum_A_rhizosphaerae_MAG_02__testmultiplegenomes.RAST.CDS.1103
2. acyl coenzyme A ligase, EC 6.2.1.3
   ATP + CoA + Myristic acid => PPi + AMP + H+ + Myristoyl-CoA  (cytosol_0)
   Genes: Ochrobactrum_A_rhizosphaerae_MAG_02__testmultiplegenomes.RAST.CDS.3538 or Ochrobactrum_A_rhizosphaerae_MAG_02__testmultiplegenomes.RAST.CDS.1103 or Ochrobactrum_A_rhizosphaerae_MAG_02__testmultiplegenomes.RAST.CDS.1445

L-valine degradation I
1. isobutyryl CoA dehydrogenase, EC 1.3.8.-
   FADH2 + Methacrylyl-CoA => FAD + H+ + Isobutyryl-CoA  (cytosol_0)
   Genes: Ochrobactrum_A_rhizosphaerae_MAG_02__testmultiplegenomes.RAST.CDS.669

Caprolactam degradation
1. epsilon-Caprolactone lactonohydrolase, EC 3.1.1.-, 3.1.1.17
   H2O + 2-Oxepanone <=> H+ + 6-Hydroxyhexanoate  (cytosol_0)
   Genes: Ochrobactrum_A_rhizosphaerae_MAG_02__testmultiplegenomes.RAST.CDS.2838 or Ochrobactrum_A_rhizosphaerae_MAG_02__testmultiplegenomes.RAST.CDS.3382 or Ochrobactrum_A_rhizosphaerae_MAG_02__testmultiplegenomes.RAST.CDS.3420

Styrene degradation
1. AMID5, EC 3.5.1.4
   H2O + Acrylamide => NH3 + Acrylate  (cytosol_0)
   Genes: Ochrobactrum_A_rhizosphaerae_MAG_02__testmultiplegenomes.RAST.CDS.2296

superpathway of histidine, purine, and pyrimidine biosynthesis
1. S dihydroorotate quinone oxidoreductase, EC 1.3.3.1, 1.3.5.2
   S-Dihydroorotate + Ubiquinone-8 => Orotate + Ubiquinol-8  (cytosol_0)
   Genes: Ochrobactrum_A_rhizosphaerae_MAG_02__testmultiplegenomes.RAST.CDS.42

9-decynoate biosynthesis
1. acyl-[acyl-carrier-protein] synthetase  (n-C10:0), EC 6.2.1.20
   ATP + Decanoate + ACP => PPi + AMP + H+ + Decanoyl-ACP  (cytosol_0)
   Genes: Ochrobactrum_A_rhizosphaerae_MAG_02__testmultiplegenomes.RAST.CDS.1522

muropeptide degradation
1. L-alanyl-gamma-glutamate epimerase, EC 5.1.1.-, 5.1.1.20
   L-alanine-D-glutamate <=> L-alanine-L-glutamate  (cytosol_0)
   Genes: Ochrobactrum_A_rhizosphaerae_MAG_02__testmultiplegenomes.RAST.CDS.2228

superpathway of fucose and rhamnose degradation
1. RXN0-5306, EC 5.1.3.-, 5.1.3.32
   alpha-L-Rhamnose <=> beta-L-Rhamnose  (cytosol_0)
   Genes: Ochrobactrum_A_rhizosphaerae_MAG_02__testmultiplegenomes.RAST.CDS.1756
2. RXN0-5298, EC 5.1.3.-, 5.1.3.29
   6-deoxy-alpha-L-galactopyranose <=> 6-deoxy-beta-L-galactopyranose  (cytosol_0)
   Genes: Ochrobactrum_A_rhizosphaerae_MAG_02__testmultiplegenomes.RAST.CDS.1660

thiamine diphosphate biosynthesis I (E. coli)
1. thiamin phosphate synthase, EC 2.5.1.3
   2 H+ + 4-Amino-2-methyl-5-diphosphomethylpyrimidine + (2R,5Z)-4-methyl-5-[2-(phosphonatooxy)ethylidene]-2,5-dihydro-1,3-thiazole-2-carboxylate => CO2 + PPi + Thiamine phosphate  (cytosol_0)
   Genes: Ochrobactrum_A_rhizosphaerae_MAG_02__testmultiplegenomes.RAST.CDS.1635

base-degraded thiamine salvage
1. 4-amino-5-aminomethyl-2-methylpyrimidine aminohydrolase, EC 3.5.99.2
   H2O + H+ + (4-amino-2-methylpyrimidin-5-yl)methanaminium <=> NH3 + Toxopyrimidine  (cytosol_0)
   Genes: Ochrobactrum_A_rhizosphaerae_MAG_02__testmultiplegenomes.RAST.CDS.3663 or Ochrobactrum_A_rhizosphaerae_MAG_02__testmultiplegenomes.RAST.CDS.1026

thiazole biosynthesis II (aerobic bacteria)
1. thiazole synthase, EC 2.8.1.10
   2 H2O + H+ + (2R,5Z)-4-methyl-5-[2-(phosphonatooxy)ethylidene]-2,5-dihydro-1,3-thiazole-2-carboxylate + C-terminal Gly-Gly residue => 1-deoxy-D-xylulose5-phosphate + Iminoglycine + C-terminal Gly-NH-CH(2)-C(O)SH residue  (cytosol_0)
   Genes: Ochrobactrum_A_rhizosphaerae_MAG_02__testmultiplegenomes.RAST.CDS.1636

bis(guanylyl molybdenum cofactor) biosynthesis
1. rxn41683_c0
   H+ + Molybdopterin + Mo-molybdopterin <=> H2O + bis(molybdenum cofactor)  (cytosol_0)
   Genes: Ochrobactrum_A_rhizosphaerae_MAG_02__testmultiplegenomes.RAST.CDS.1157
2. rxn44539_c0, EC 2.7.7.77
   2 GTP + bis(molybdenum cofactor) <=> 2 PPi + bis(guanylyl molybdopterin) cofactor  (cytosol_0)
   Genes: Ochrobactrum_A_rhizosphaerae_MAG_02__testmultiplegenomes.RAST.CDS.1157

L-lysine degradation VII
1. RXN-8243
   H2O2 + 2-Oxo-6-aminocaproate => H2O + CO2 + 5-Aminopentanoate  (cytosol_0)
   Genes: unknown gene

guanylyl molybdenum cofactor biosynthesis
1. MobA, EC 2.7.7.77
   GTP + Mo-molybdopterin <=> PPi + MGD  (cytosol_0)
   Genes: Ochrobactrum_A_rhizosphaerae_MAG_02__testmultiplegenomes.RAST.CDS.1157

S-methyl-5'-thioadenosine degradation III
1. S methyl 5 thioadenosine amidohydrolase, EC 3.5.4.31
   H2O + H+ + 5-Methylthioadenosine => NH3 + 5'-Deoxy-5'-methylthioinosine  (cytosol_0)
   Genes: Ochrobactrum_A_rhizosphaerae_MAG_02__testmultiplegenomes.RAST.CDS.1093

methylerythritol phosphate pathway I
1. rxn43581_c0, EC 1.17.7.3
   H2O + 1-Hydroxy-2-methyl-2-butenyl 4-diphosphate + Oxidized-flavodoxins <=> 2 H+ + 2-C-methyl-D-erythritol2-4-cyclodiphosphate + Reduced-flavodoxins  (cytosol_0)
   Genes: Ochrobactrum_A_rhizosphaerae_MAG_02__testmultiplegenomes.RAST.CDS.787

Phosphonate and phosphinate metabolism
1. ATP:methylphosphonate 5-triphosphoribosyltransferase, EC 2.7.8.37
   ATP + (methyl)phosphonate => Adenine + RPnTP  (cytosol_0)
   Genes: Ochrobactrum_A_rhizosphaerae_MAG_02__testmultiplegenomes.RAST.CDS.1928 or Ochrobactrum_A_rhizosphaerae_MAG_02__testmultiplegenomes.RAST.CDS.1929 or Ochrobactrum_A_rhizosphaerae_MAG_02__testmultiplegenomes.RAST.CDS.1932 or Ochrobactrum_A_rhizosphaerae_MAG_02__testmultiplegenomes.RAST.CDS.1927
2. RXN0-6733, EC 3.6.1.63
   H2O + RPnTP => PPi + 2 H+ + 1-O-(methylphosphinato)-5-O-phosphonato-alpha-D-ribofuranose  (cytosol_0)
   Genes: Ochrobactrum_A_rhizosphaerae_MAG_02__testmultiplegenomes.RAST.CDS.1305 or Ochrobactrum_A_rhizosphaerae_MAG_02__testmultiplegenomes.RAST.CDS.1934

lipoate biosynthesis and incorporation III (Bacillus)
1. octanoyl:GcvH transferase, EC 2.3.1.181
   Octanoyl-ACP + Gcv-H <=> H+ + ACP + N(6)-octanoyl-L-lysine residue  (cytosol_0)
   Genes: Ochrobactrum_A_rhizosphaerae_MAG_02__testmultiplegenomes.RAST.CDS.3854

iron reduction and absorption
1. Fe2 plus NAD plus oxidoreductase, EC 1.16.1.7
   H+ + NAD + 2 Fe2+ <=> NADH + 2 fe3  (cytosol_0)
   Genes: unknown gene

Lipid A-core biosynthesis (E. coli K-12)
1. heptosyltransferase I (LPS core synthesis), EC 2.4.-.-
   kdo2-lipid a + 3 H+ + ADP-L-glycero-D-manno-heptose => ADP + heptosyl-kdo2-lipidA  (cytosol_0)
   Genes: unknown gene
2. heptosyltransferase II (LPS core synthesis), EC 2.-.-.-
   heptosyl-kdo2-lipidA + ADP-L-glycero-D-manno-heptose => ADP + heptosyl-heptosyl-kdo2-lipidA  (cytosol_0)
   Genes: unknown gene